Thiamine metabolism in Blautia hydrogenotrophica
Subsystem of 53443.0 (lanl/friendlyNets), a genome-scale metabolic model of Blautia hydrogenotrophica. It holds 7 reactions and 6 genes.
The model file names no subsystems; reactions are grouped by the subsystem or pathway that their identifiers have in BiGG, VMH, KEGG or MetaCyc, so a group may be only a fragment of its pathway.

reaction | equation | compartment | EC | gene rule | PMID
rxn02484_c0: ATP:4-amino-5-hydroxymethyl-2-methylpyrimidine 5-phosphotransferase | Toxopyrimidine + ATP => 4-Amino-5-phosphomethyl-2-methylpyrimidine + ADP + H+ | cytosol | 2.7.1.49 | WP_050769857.1 | -
rxn03108_c0: ATP:4-amino-2-methyl-5-phosphomethylpyrimidine phosphotransferase | ATP + H+ + 4-Amino-5-phosphomethyl-2-methylpyrimidine => 4-Amino-2-methyl-5-diphosphomethylpyrimidine + ADP | cytosol | 2.7.4.7 | WP_050769857.1 | -
rxn20643_c0: thiC (gene name) | S-Adenosyl-L-methionine + AIR <=> CO + Formate + L-Methionine + H+ + 4-Amino-5-phosphomethyl-2-methylpyrimidine + 5'-Deoxyadenosine | cytosol | 4.1.99.17 | WP_005949828.1 | -
rxn00440_c0: ATP:thiamine diphosphotransferase | Thiamin + ATP => AMP + TPP + H+ | cytosol | 2.7.6.2 | WP_021845045.1 | -
rxn03909_c0: 1-Deoxy-D-xylulose-5-phosphate pyruvate-lyase (carboxylating) | Pyruvate + H+ + Glyceraldehyde3-phosphate => CO2 + 1-deoxy-D-xylulose5-phosphate | cytosol | 2.2.1.7 | WP_005948748.1 | -
rxn03075_c0: ATP:4-methyl-5-(2-hydroxyethyl)-thiazole 2-phosphotransferase | 4-Methyl-5--2-hydroxyethyl-thiazole + ATP => 4-Methyl-5--2-phosphoethyl-thiazole + ADP + H+ | cytosol | 2.7.1.50 | WP_040350255.1 | -
rxn00438_c0: ATP:thiamin-phosphate phosphotransferase | Thiamine phosphate + ATP + H+ => ADP + TPP | cytosol | 2.7.4.16 | WP_005949277.1 | -